P1_H11 (Mvgnu/glyclact): ATP-driven transport
Organism: an organism or community that the file does not name
12 reactions and 6 genes.
The model file names no subsystems; reactions are grouped by the subsystem or pathway that their identifiers have in BiGG, VMH, KEGG or MetaCyc, so a group may be only a fragment of its pathway.

- L-Arginine [extracellular space] + ATP [cytosol] + H2O [cytosol] -> ADP [cytosol] + L-Arginine [cytosol] + H+ [cytosol] + Phosphate [cytosol]. L-arginine transport via ABC system (EC 3.6.3.21), encoded by NHGGOKFI_00050 or NHGGOKFI_00458 or NHGGOKFI_04419. Rhea 29879, 29880; MetaNetX MNXR95952.
- L-Asparagine [extracellular space] + ATP [cytosol] + H2O [cytosol] -> ADP [cytosol] + L-Asparagine [cytosol] + H+ [cytosol] + Phosphate [cytosol]. L-asparagine transport via ABC system, encoded by NHGGOKFI_00050 or NHGGOKFI_04419. MetaNetX MNXR96065.
- ATP [cytosol] + Glycine [extracellular space] + H2O [cytosol] -> ADP [cytosol] + Glycine [cytosol] + H+ [cytosol] + Phosphate [cytosol]. Glycine transport via ABC system, encoded by NHGGOKFI_00050 or NHGGOKFI_04419. MetaNetX MNXR100367.
- ATP [cytosol] + H2O [cytosol] + L-Lysine [extracellular space] -> ADP [cytosol] + H+ [cytosol] + L-Lysine [cytosol] + Phosphate [cytosol]. L-lysine transport via ABC system (EC 3.6.3.21), encoded by NHGGOKFI_00050 or NHGGOKFI_04418 or NHGGOKFI_04419. Rhea 29887, 29888; MetaNetX MNXR101265.
- ATP [cytosol] + H2O [cytosol] + Sodium [extracellular space] -> ADP [cytosol] + H+ [cytosol] + Sodium [cytosol] + Phosphate [cytosol]. NAabc, encoded by NHGGOKFI_00930.
- ATP [cytosol] + H2O [cytosol] + L-Phenylalanine [extracellular space] -> ADP [cytosol] + H+ [cytosol] + L-Phenylalanine [cytosol] + Phosphate [cytosol]. PHEabc, encoded by NHGGOKFI_00050 or NHGGOKFI_04419.
- ATP [cytosol] + H2O [cytosol] + Phosphonate [extracellular space] -> ADP [cytosol] + H+ [cytosol] + Phosphate [cytosol] + Phosphonate [cytosol]. PPATabc, encoded by NHGGOKFI_04129.
- ATP [cytosol] + H2O [cytosol] + L-Serine [extracellular space] -> ADP [cytosol] + H+ [cytosol] + Phosphate [cytosol] + L-Serine [cytosol]. L-serine transport via ABC system, encoded by NHGGOKFI_00050 or NHGGOKFI_04419. MetaNetX MNXR104351.
- ATP [cytosol] + H2O [cytosol] + D-Tagaturonate [extracellular space] -> ADP [cytosol] + 2 H+ [cytosol] + Phosphate [cytosol] + D-Tagaturonate [cytosol]. TAGabc, no gene assigned.
- ATP [cytosol] + H2O [cytosol] + L-Threonine [extracellular space] -> ADP [cytosol] + H+ [cytosol] + Phosphate [cytosol] + L-Threonine [cytosol]. L-threonine transport via ABC system, encoded by NHGGOKFI_00050 or NHGGOKFI_04419. MetaNetX MNXR104849.
- ATP [cytosol] + H2O [cytosol] + L-Tryptophan [extracellular space] -> ADP [cytosol] + H+ [cytosol] + Phosphate [cytosol] + L-Tryptophan [cytosol]. TRPabc, encoded by NHGGOKFI_00050 or NHGGOKFI_04419.
- ATP [cytosol] + H2O [cytosol] + L-Tyrosine [extracellular space] -> ADP [cytosol] + H+ [cytosol] + Phosphate [cytosol] + L-Tyrosine [cytosol]. TYRabc, encoded by NHGGOKFI_00050 or NHGGOKFI_04419.

Genes: NHGGOKFI_00050, NHGGOKFI_00458, NHGGOKFI_04419, NHGGOKFI_04418, NHGGOKFI_00930, NHGGOKFI_04129